Organism: Homo sapiens
Category: Metabolic

Summary:
A triglyceride (TG, triacylglycerol, TAG, or triacylglyceride) is an ester derived from glycerol and three fatty acids. Triglycerides are the main constituents of body fat in humans and other animals, as well as vegetable fat. They are also present in the blood to enable the bidirectional transference of adipose fat and blood glucose from the liver, and are a major component of human skin oils. (Wikipedia) De novo biosynthesis of triglycerides is also known as the phosphatidic acid pathway, and it is mainly associated with the liver and adipose tissue. All membrane-localized enzymes are coloured dark green in the image. First, dihydroxyacetone phosphate (or glycerone phosphate) from glycolysis is used by the cytosolic enzyme glycerol-3-phosphate dehydrogenase [NAD(+)] to synthesize sn-glycerol 3-phosphate. Second, the mitochondrial outer membrane enzyme glycerol-3-phosphate acyltransferase esterifies an acyl-group to the sn-1 position of sn-glycerol 3-phosphate to form 1-acyl-sn-glycerol 3-phosphate (lysophosphatidic acid or LPA). The next three steps are localized to the endoplasmic reticulum membrane. The enzyme 1-acyl-sn-glycerol-3-phosphate acyltransferase converts LPA into phosphatidic acid (1,2-diacyl-sn-glycerol 3-phosphate) by esterifying an acyl-group to the sn-2 position of the glycerol backbone. Next, magnesium-dependent phosphatidate phosphatase catalyzes the conversion of phosphatidic acid into diacylglycerol. Last, the enzyme diacylglycerol O-acyltransferase synthesizes triacylglycerol from diacylglycerol and a fatty acyl-CoA.

Proteins:
Glycerol-3-phosphate acyltransferase 1, mitochondrial (GPAM, Q9HCL2); Glycerol-3-phosphate dehydrogenase [NAD(+)], cytoplasmic (GPD1, P21695); 1-acyl-sn-glycerol-3-phosphate acyltransferase alpha (AGPAT1, Q99943); Diacylglycerol O-acyltransferase 1 (DGAT1, O75907); Phosphatidate phosphatase LPIN1 (LPIN1, Q14693)

Metabolites:
Coenzyme A; DG(i-21:0/19:0/0:0); Dihydroxyacetone phosphate; Glycerol 3-phosphate; Hydrogen Ion; Isoheneicosanoyl-CoA; LPA(i-21:0/0:0); NAD; NADH; Nonadecanoyl-CoA; PA(i-21:0/19:0); Phosphate; TG(i-21:0/19:0/13:0); Tridecanoyl-CoA; Water

Reactions:
1. NADH + Dihydroxyacetone phosphate + Hydrogen Ion => NAD + Glycerol 3-phosphate; enzyme: Glycerol-3-phosphate dehydrogenase [NAD(+)], cytoplasmic (GPD1)
2. Isoheneicosanoyl-CoA + Glycerol 3-phosphate => Coenzyme A + LPA(i-21:0/0:0); enzyme: Glycerol-3-phosphate acyltransferase 1, mitochondrial (GPAM)
3. Nonadecanoyl-CoA + LPA(i-21:0/0:0) => Coenzyme A + PA(i-21:0/19:0); enzyme: 1-acyl-sn-glycerol-3-phosphate acyltransferase alpha (AGPAT1)
4. PA(i-21:0/19:0) + Water => DG(i-21:0/19:0/0:0) + Phosphate; enzyme: Phosphatidate phosphatase LPIN1 (LPIN1)
5. Tridecanoyl-CoA + DG(i-21:0/19:0/0:0) => Coenzyme A + TG(i-21:0/19:0/13:0); enzyme: Diacylglycerol O-acyltransferase 1 (DGAT1)

Linked pathways:
Glycolysis via Dihydroxyacetone phosphate

References:
PMID 18238778, PMID 21873652, PMID 16214399, PMID 8944226, PMID 24549054, PMID 7772607, PMID 14702039, PMID 17974005

Pathway: De Novo Triacylglycerol Biosynthesis TG(i-21:0/19:0/13:0) (SMP0040942, PW041846)